Phenylalanine metabolism in Methylobacterium extorquens (strain CM4 / NCIMB 13688)
Subsystem of Path2Models BMID000000140590, a genome-scale metabolic model of Methylobacterium extorquens (strain CM4 / NCIMB 13688). It holds 13 reactions and 12 genes.
The model assigns no subsystems; reactions are grouped by the KEGG pathway of their KEGG reaction, so a group may be only a fragment of its pathway. Arrows are two-way because the pipeline did not curate directions.

1. L-Phenylalanine:2-oxoglutarate aminotransferase, EC 2.6.1.1, 2.6.1.24, 2.6.1.42, 2.6.1.5, 2.6.1.57, 2.6.1.58, 2.6.1.60, 2.6.1.7, 2.6.1.9
   2-oxoglutarate + L-phenylalanine <=> keto-phenylpyruvate + L-glutamate  (intracellular)
   Genes: Mchl_1874 or Mchl_2344
   KEGG R00694

2. D-Phenylalanine:2-oxoglutarate aminotransferase, EC 2.6.1.21
   2-oxoglutarate + D-phenylalanine zwitterion <=> keto-phenylpyruvate + D-glutamate  (intracellular)
   Genes: Mchl_0960
   KEGG R01582

3. L-phenylalanine:NAD+ oxidoreductase (deaminating), EC 1.4.1.20, 1.4.1.9
   H2O + NAD(+) + L-phenylalanine <=> H(+) + NADH(2-) + NH4(+) + keto-phenylpyruvate  (intracellular)
   Genes: Mchl_1874 or Mchl_2344
   KEGG R00688

4. trans-cinnamate,NADH:oxygen oxidoreductase (2,3-hydroxylating), EC 1.14.12.19
   H(+) + NADH(2-) + dioxygen + (2E)-3-phenylprop-2-enoate <=> (2E)-3-(cis-5,6-dihydroxycyclohexa-1,3-dien-1-yl)prop-2-enoate + NAD(+)  (intracellular)
   Genes: Mchl_0941
   KEGG R06783

5. 3-phenylpropanoate,NADH:oxygen oxidoreductase (2,3-hydroxylating), EC 1.14.12.19
   H(+) + NADH(2-) + 3-phenylpropionate + dioxygen <=> 3-(cis-5,6-dihydroxycyclohexa-1,3-dienyl)propanoate + NAD(+)  (intracellular)
   Genes: Mchl_0941
   KEGG R06782

6. (S)-3-hydroxyacyl-CoA:NAD+ oxidoreductase, EC 1.1.1.157, 1.1.1.35
   H(+) + NADH(2-) + 3-oxoadipyl-CoA(5-) <=> 3-hydroxyadipyl-CoA + NAD(+)  (intracellular)
   Genes: Mchl_1824 or Mchl_3565
   KEGG R06941

7. (3S)-3-hydroxyacyl-CoA hydro-lyase, EC 4.2.1.17
   H2O + 2,3-didehydroadipoyl-CoA <=> 3-hydroxyadipyl-CoA  (intracellular)
   Genes: Mchl_4607 or Mchl_3565
   KEGG R06942

8. Phenethylamine:oxygen oxidoreductase (deaminating), EC 1.4.3.21, 1.4.3.22, 1.4.3.4, 1.4.3.6
   H2O + dioxygen + phenylethylamine <=> NH4(+) + hydrogen peroxide + phenylacetaldehyde  (intracellular)
   Genes: Mchl_4843
   KEGG R02613

9. 2-phenylacetamide amidohydrolase, EC 3.5.1.4
   H(+) + H2O + 2-phenylacetamide <=> H(+) + NH4(+) + phenylacetate  (intracellular)
   Genes: Mchl_3681
   KEGG R02540

10. L-Phenylalanine:oxygen oxidoreductase (deaminating), EC 1.4.3.2
   H2O + dioxygen + L-phenylalanine <=> NH4(+) + keto-phenylpyruvate + hydrogen peroxide  (intracellular)
   Genes: Mchl_1874 or Mchl_2344
   KEGG R00689

11. L-phenylalanine:pyruvate aminotransferase, EC 2.6.1.58
   pyruvate + L-phenylalanine <=> keto-phenylpyruvate + L-alanine zwitterion  (intracellular)
   Genes: Mchl_1874 or Mchl_2344
   KEGG R00692

12. N-Benzoylglycine amidohydrolase, EC 3.5.1.32
   benzoate + glycine <=> N-benzoylglycine + H2O  (intracellular)
   Genes: Mchl_2919 or Mchl_4686
   KEGG R01424

13. phenylacetyl-CoA:oxygen oxidoreductase (1,2-epoxidizing), EC 1.14.13.149
   H2O + 2-(1,2-epoxy-1,2-dihydrophenyl)acetyl-CoA + NADP(+) <=> H(+) + dioxygen + phenylacetyl-CoA(4-) + NADPH  (intracellular)
   Genes: Mchl_5717
   KEGG R09838

Genes: Mchl_4843, Mchl_1874, Mchl_2344, Mchl_0960, Mchl_3681, Mchl_0941, Mchl_2919, Mchl_4686, Mchl_5717, Mchl_4607, Mchl_3565, Mchl_1824